A KEGG organism pathway
Organism: Salipiger sp. CCB-MM3 (Prokaryotes > Bacteria > Alphaproteobacteria > Salipiger) (part 1 of 9)
Derived from the reference map by orthology, which does not show that the pathway is active here.

[Reaction sequence 1]
Step 1: Acetyl-[acyl-carrier protein] + Malonyl-[acyl-carrier protein] <=> Acetoacetyl-[acp]. Acetyl-[acyl-carrier protein] + Malonyl-[acyl-carrier protein] <=> Acetoacetyl-[acp] + CO2 + Acyl-carrier protein (R04355, EC 2.3.1.179, 2.3.1.41). Catalysed by 3-oxoacyl-[acyl-carrier-protein] synthase I: AYJ57_04925; 3-oxoacyl-[acyl-carrier-protein] synthase II: AYJ57_13455.
Step 2: Acetoacetyl-[acp] <=> (3R)-3-Hydroxybutanoyl-[acyl-carrier protein]. (3R)-3-Hydroxybutanoyl-[acyl-carrier protein] + NADP+ <=> Acetoacetyl-[acp] + NADPH + H+ (R04533, EC 1.1.1.100). Catalysed by 3-oxoacyl-[acyl-carrier protein] reductase: fabG (AYJ57_06425), AYJ57_12325, AYJ57_13130, AYJ57_23490, AYJ57_23960.
Step 3: (3R)-3-Hydroxybutanoyl-[acyl-carrier protein] <=> But-2-enoyl-[acyl-carrier protein]. (3R)-3-Hydroxybutanoyl-[acyl-carrier protein] <=> But-2-enoyl-[acyl-carrier protein] + H2O (R04428, EC 4.2.1.59). Catalysed by 3-hydroxyacyl-[acyl-carrier protein] dehydratase / trans-2-decenoyl-[acyl-carrier protein] isomerase: AYJ57_04920; 3-hydroxyacyl-[acyl-carrier-protein] dehydratase: AYJ57_00915.
Step 4: But-2-enoyl-[acyl-carrier protein] <=> Butyryl-[acp]. Butyryl-[acp] + NAD+ <=> But-2-enoyl-[acyl-carrier protein] + NADH + H+ (R04429, EC 1.3.1.9). Catalysed by enoyl-[acyl-carrier protein] reductase I: AYJ57_01225, AYJ57_04930. Alternatively: Butyryl-[acp] + NADP+ <=> But-2-enoyl-[acyl-carrier protein] + NADPH + H+ (R04430, EC 1.3.1.10). Catalysed by enoyl-[acyl-carrier protein] reductase I: AYJ57_01225, AYJ57_04930.
Step 5: Butyryl-[acp] + Malonyl-[acyl-carrier protein] <=> 3-Oxohexanoyl-[acp]. Butyryl-[acp] + Malonyl-[acyl-carrier protein] <=> 3-Oxohexanoyl-[acp] + CO2 + Acyl-carrier protein (R04952, EC 2.3.1.179, 2.3.1.41). Catalysed by 3-oxoacyl-[acyl-carrier-protein] synthase I: AYJ57_04925; 3-oxoacyl-[acyl-carrier-protein] synthase II: AYJ57_13455.
Step 6: 3-Oxohexanoyl-[acp] <=> (3R)-3-Hydroxyhexanoyl-[acyl-carrier protein]. (3R)-3-Hydroxyhexanoyl-[acyl-carrier protein] + NADP+ <=> 3-Oxohexanoyl-[acp] + NADPH + H+ (R04953, EC 1.1.1.100). Catalysed by 3-oxoacyl-[acyl-carrier protein] reductase: fabG, AYJ57_12325, AYJ57_13130, AYJ57_23490, AYJ57_23960.
Step 7: (3R)-3-Hydroxyhexanoyl-[acyl-carrier protein] <=> trans-Hex-2-enoyl-[acp]. (3R)-3-Hydroxyhexanoyl-[acyl-carrier protein] <=> trans-Hex-2-enoyl-[acp] + H2O (R04954, EC 4.2.1.59). Catalysed by 3-hydroxyacyl-[acyl-carrier protein] dehydratase / trans-2-decenoyl-[acyl-carrier protein] isomerase: AYJ57_04920; 3-hydroxyacyl-[acyl-carrier-protein] dehydratase: AYJ57_00915.
Step 8: trans-Hex-2-enoyl-[acp] <=> Hexanoyl-[acp]. Hexanoyl-[acp] + NAD+ <=> trans-Hex-2-enoyl-[acp] + NADH + H+ (R04955, EC 1.3.1.9). Catalysed by enoyl-[acyl-carrier protein] reductase I: AYJ57_01225, AYJ57_04930. Alternatively: Hexanoyl-[acp] + NADP+ <=> trans-Hex-2-enoyl-[acp] + NADPH + H+ (R04956, EC 1.3.1.10). Catalysed by enoyl-[acyl-carrier protein] reductase I: AYJ57_01225, AYJ57_04930.
Step 9: Hexanoyl-[acp] + Malonyl-[acyl-carrier protein] <=> 3-Oxooctanoyl-[acp]. Hexanoyl-[acp] + Malonyl-[acyl-carrier protein] <=> 3-Oxooctanoyl-[acp] + CO2 + Acyl-carrier protein (R04957, EC 2.3.1.179, 2.3.1.41). Catalysed by 3-oxoacyl-[acyl-carrier-protein] synthase I: AYJ57_04925; 3-oxoacyl-[acyl-carrier-protein] synthase II: AYJ57_13455.
Step 10: 3-Oxooctanoyl-[acp] <=> (3R)-3-Hydroxyoctanoyl-[acyl-carrier protein]. (3R)-3-Hydroxyoctanoyl-[acyl-carrier protein] + NADP+ <=> 3-Oxooctanoyl-[acp] + NADPH + H+ (R04536, EC 1.1.1.100). Catalysed by 3-oxoacyl-[acyl-carrier protein] reductase: fabG, AYJ57_12325, AYJ57_13130, AYJ57_23490, AYJ57_23960.
Step 11: (3R)-3-Hydroxyoctanoyl-[acyl-carrier protein] <=> trans-Oct-2-enoyl-[acp]. (3R)-3-Hydroxyoctanoyl-[acyl-carrier protein] <=> trans-Oct-2-enoyl-[acp] + H2O (R04537, EC 4.2.1.59). Catalysed by 3-hydroxyacyl-[acyl-carrier protein] dehydratase / trans-2-decenoyl-[acyl-carrier protein] isomerase: AYJ57_04920; 3-hydroxyacyl-[acyl-carrier-protein] dehydratase: AYJ57_00915.
Step 12: trans-Oct-2-enoyl-[acp] <=> Octanoyl-[acp]. Octanoyl-[acp] + NAD+ <=> trans-Oct-2-enoyl-[acp] + NADH + H+ (R04958, EC 1.3.1.9). Catalysed by enoyl-[acyl-carrier protein] reductase I: AYJ57_01225, AYJ57_04930. Alternatively: Octanoyl-[acp] + NADP+ <=> trans-Oct-2-enoyl-[acp] + NADPH + H+ (R04959, EC 1.3.1.10). Catalysed by enoyl-[acyl-carrier protein] reductase I: AYJ57_01225, AYJ57_04930.
Step 13: Octanoyl-[acp] + Malonyl-[acyl-carrier protein] <=> 3-Oxodecanoyl-[acp]. Octanoyl-[acp] + Malonyl-[acyl-carrier protein] <=> 3-Oxodecanoyl-[acp] + CO2 + Acyl-carrier protein (R04960, EC 2.3.1.179, 2.3.1.41). Catalysed by 3-oxoacyl-[acyl-carrier-protein] synthase I: AYJ57_04925; 3-oxoacyl-[acyl-carrier-protein] synthase II: AYJ57_13455.
Step 14: 3-Oxodecanoyl-[acp] <=> (3R)-3-Hydroxydecanoyl-[acyl-carrier protein]. (3R)-3-Hydroxydecanoyl-[acyl-carrier protein] + NADP+ <=> 3-Oxodecanoyl-[acp] + NADPH (R04534, EC 1.1.1.100). Catalysed by 3-oxoacyl-[acyl-carrier protein] reductase: fabG, AYJ57_12325, AYJ57_13130, AYJ57_23490, AYJ57_23960.
Step 15: (3R)-3-Hydroxydecanoyl-[acyl-carrier protein] <=> trans-Dec-2-enoyl-[acp]. (3R)-3-Hydroxydecanoyl-[acyl-carrier protein] <=> trans-Dec-2-enoyl-[acp] + H2O (R04535, EC 4.2.1.59). Catalysed by 3-hydroxyacyl-[acyl-carrier protein] dehydratase / trans-2-decenoyl-[acyl-carrier protein] isomerase: AYJ57_04920; 3-hydroxyacyl-[acyl-carrier-protein] dehydratase: AYJ57_00915.
Step 16: trans-Dec-2-enoyl-[acp] <=> Decanoyl-[acp]. Decanoyl-[acp] + NAD+ <=> trans-Dec-2-enoyl-[acp] + NADH + H+ (R04961, EC 1.3.1.9). Catalysed by enoyl-[acyl-carrier protein] reductase I: AYJ57_01225, AYJ57_04930. Alternatively: Decanoyl-[acp] + NADP+ <=> trans-Dec-2-enoyl-[acp] + NADPH + H+ (R04962, EC 1.3.1.10). Catalysed by enoyl-[acyl-carrier protein] reductase I: AYJ57_01225, AYJ57_04930.
Step 17: Decanoyl-[acp] + Malonyl-[acyl-carrier protein] <=> 3-Oxododecanoyl-[acp]. Decanoyl-[acp] + Malonyl-[acyl-carrier protein] <=> 3-Oxododecanoyl-[acp] + CO2 + Acyl-carrier protein (R04963, EC 2.3.1.179, 2.3.1.41). Catalysed by 3-oxoacyl-[acyl-carrier-protein] synthase I: AYJ57_04925; 3-oxoacyl-[acyl-carrier-protein] synthase II: AYJ57_13455.
Step 18: 3-Oxododecanoyl-[acp] <=> (3R)-3-Hydroxydodecanoyl-[acyl-carrier protein]. (3R)-3-Hydroxydodecanoyl-[acyl-carrier protein] + NADP+ <=> 3-Oxododecanoyl-[acp] + NADPH + H+ (R04964, EC 1.1.1.100). Catalysed by 3-oxoacyl-[acyl-carrier protein] reductase: fabG, AYJ57_12325, AYJ57_13130, AYJ57_23490, AYJ57_23960.
Step 19: (3R)-3-Hydroxydodecanoyl-[acyl-carrier protein] <=> trans-Dodec-2-enoyl-[acp]. (3R)-3-Hydroxydodecanoyl-[acyl-carrier protein] <=> trans-Dodec-2-enoyl-[acp] + H2O (R04965, EC 4.2.1.59). Catalysed by 3-hydroxyacyl-[acyl-carrier protein] dehydratase / trans-2-decenoyl-[acyl-carrier protein] isomerase: AYJ57_04920; 3-hydroxyacyl-[acyl-carrier-protein] dehydratase: AYJ57_00915.
Step 20: trans-Dodec-2-enoyl-[acp] <=> Dodecanoyl-[acyl-carrier protein]. Dodecanoyl-[acyl-carrier protein] + NAD+ <=> trans-Dodec-2-enoyl-[acp] + NADH + H+ (R04724, EC 1.3.1.9). Catalysed by enoyl-[acyl-carrier protein] reductase I: AYJ57_01225, AYJ57_04930. Alternatively: Dodecanoyl-[acyl-carrier protein] + NADP+ <=> trans-Dodec-2-enoyl-[acp] + NADPH + H+ (R04725, EC 1.3.1.10). Catalysed by enoyl-[acyl-carrier protein] reductase I: AYJ57_01225, AYJ57_04930.
Step 21: Dodecanoyl-[acyl-carrier protein] + Malonyl-[acyl-carrier protein] <=> 3-Oxotetradecanoyl-[acp]. Dodecanoyl-[acyl-carrier protein] + Malonyl-[acyl-carrier protein] <=> 3-Oxotetradecanoyl-[acp] + CO2 + Acyl-carrier protein (R04726, EC 2.3.1.179, 2.3.1.41). Catalysed by 3-oxoacyl-[acyl-carrier-protein] synthase I: AYJ57_04925; 3-oxoacyl-[acyl-carrier-protein] synthase II: AYJ57_13455.
Step 22: 3-Oxotetradecanoyl-[acp] <=> (3R)-3-Hydroxytetradecanoyl-[acyl-carrier protein]. (3R)-3-Hydroxytetradecanoyl-[acyl-carrier protein] + NADP+ <=> 3-Oxotetradecanoyl-[acp] + NADPH + H+ (R04566, EC 1.1.1.100). Catalysed by 3-oxoacyl-[acyl-carrier protein] reductase: fabG, AYJ57_12325, AYJ57_13130, AYJ57_23490, AYJ57_23960.
Step 23: (3R)-3-Hydroxytetradecanoyl-[acyl-carrier protein] <=> trans-Tetradec-2-enoyl-[acp]. (3R)-3-Hydroxytetradecanoyl-[acyl-carrier protein] <=> trans-Tetradec-2-enoyl-[acp] + H2O (R04568, EC 4.2.1.59). Catalysed by 3-hydroxyacyl-[acyl-carrier protein] dehydratase / trans-2-decenoyl-[acyl-carrier protein] isomerase: AYJ57_04920; 3-hydroxyacyl-[acyl-carrier-protein] dehydratase: AYJ57_00915.
Step 24: trans-Tetradec-2-enoyl-[acp] <=> Tetradecanoyl-[acp]. Tetradecanoyl-[acp] + NAD+ <=> trans-Tetradec-2-enoyl-[acp] + NADH + H+ (R04966, EC 1.3.1.9). Catalysed by enoyl-[acyl-carrier protein] reductase I: AYJ57_01225, AYJ57_04930. Alternatively: Tetradecanoyl-[acp] + NADP+ <=> trans-Tetradec-2-enoyl-[acp] + NADPH + H+ (R04967, EC 1.3.1.10). Catalysed by enoyl-[acyl-carrier protein] reductase I: AYJ57_01225, AYJ57_04930.
Step 25: Tetradecanoyl-[acp] + Malonyl-[acyl-carrier protein] <=> 3-Oxohexadecanoyl-[acp]. Tetradecanoyl-[acp] + Malonyl-[acyl-carrier protein] <=> 3-Oxohexadecanoyl-[acp] + CO2 + Acyl-carrier protein (R04968, EC 2.3.1.179, 2.3.1.41). Catalysed by 3-oxoacyl-[acyl-carrier-protein] synthase I: AYJ57_04925; 3-oxoacyl-[acyl-carrier-protein] synthase II: AYJ57_13455.
Step 26: 3-Oxohexadecanoyl-[acp] <=> (3R)-3-Hydroxypalmitoyl-[acyl-carrier protein]. (3R)-3-Hydroxypalmitoyl-[acyl-carrier protein] + NADP+ <=> 3-Oxohexadecanoyl-[acp] + NADPH + H+ (R04543, EC 1.1.1.100). Catalysed by 3-oxoacyl-[acyl-carrier protein] reductase: fabG, AYJ57_12325, AYJ57_13130, AYJ57_23490, AYJ57_23960.
Step 27: (3R)-3-Hydroxypalmitoyl-[acyl-carrier protein] <=> trans-Hexadec-2-enoyl-[acp]. (3R)-3-Hydroxypalmitoyl-[acyl-carrier protein] <=> trans-Hexadec-2-enoyl-[acp] + H2O (R04544, EC 4.2.1.59). Catalysed by 3-hydroxyacyl-[acyl-carrier protein] dehydratase / trans-2-decenoyl-[acyl-carrier protein] isomerase: AYJ57_04920; 3-hydroxyacyl-[acyl-carrier-protein] dehydratase: AYJ57_00915.
Step 28: trans-Hexadec-2-enoyl-[acp] <=> Hexadecanoyl-[acp]. Hexadecanoyl-[acp] + NAD+ <=> trans-Hexadec-2-enoyl-[acp] + NADH + H+ (R04969, EC 1.3.1.9). Catalysed by enoyl-[acyl-carrier protein] reductase I: AYJ57_01225, AYJ57_04930. Alternatively: Hexadecanoyl-[acp] + NADP+ <=> trans-Hexadec-2-enoyl-[acp] + NADPH + H+ (R04970, EC 1.3.1.10). Catalysed by enoyl-[acyl-carrier protein] reductase I: AYJ57_01225, AYJ57_04930.

[Reaction sequence 2]
Step 1: Acetyl-CoA <=> Acetoacetyl-CoA. 2 Acetyl-CoA <=> CoA + Acetoacetyl-CoA (R00238, EC 2.3.1.16, 2.3.1.9). Catalysed by acetyl-CoA C-acetyltransferase: AYJ57_07995, AYJ57_09725, AYJ57_15015, AYJ57_20090; acetyl-CoA acyltransferase: AYJ57_11220.
Step 2: Acetoacetyl-CoA <=> (R)-3-Hydroxybutanoyl-CoA. (R)-3-Hydroxybutanoyl-CoA + NADP+ <=> Acetoacetyl-CoA + NADPH + H+ (R01977, EC 1.1.1.36). Catalysed by acetoacetyl-CoA reductase: AYJ57_09715.
Step 3: (R)-3-Hydroxybutanoyl-CoA <=> Crotonoyl-CoA. (R)-3-Hydroxybutanoyl-CoA <=> Crotonoyl-CoA + H2O (R03027, EC 4.2.1.55). Catalysed by 3-hydroxybutyryl-CoA dehydratase: AYJ57_19300, AYJ57_19880, AYJ57_19885.
Step 4: Crotonoyl-CoA <=> (2S)-Ethylmalonyl-CoA. (2S)-Ethylmalonyl-CoA + NADP+ <=> Crotonoyl-CoA + CO2 + NADPH + H+ (R09291, EC 1.3.1.85). Catalysed by crotonyl-CoA carboxylase/reductase: AYJ57_04475.
Step 5: (2S)-Ethylmalonyl-CoA <=> (2R)-Ethylmalonyl-CoA (R09979, EC 5.1.99.1). Catalysed by methylmalonyl-CoA/ethylmalonyl-CoA epimerase: AYJ57_06825.
Step 6: (2R)-Ethylmalonyl-CoA <=> (2S)-Methylsuccinyl-CoA (R09292, EC 5.4.99.63). Catalysed by ethylmalonyl-CoA mutase: AYJ57_04480.
Step 7: (2S)-Methylsuccinyl-CoA <=> 2-Methylfumaryl-CoA. (2S)-Methylsuccinyl-CoA + Electron-transferring flavoprotein <=> 2-Methylfumaryl-CoA + Reduced electron-transferring flavoprotein (R09293, EC 1.3.8.12). Catalysed by (2S)-methylsuccinyl-CoA dehydrogenase: AYJ57_10165.
Step 8: 2-Methylfumaryl-CoA <=> L-erythro-3-Methylmalyl-CoA. L-erythro-3-Methylmalyl-CoA <=> 2-Methylfumaryl-CoA + H2O (R05076, EC 4.2.1.148). Catalysed by 2-methylfumaryl-CoA hydratase: AYJ57_04535.
Step 9: L-erythro-3-Methylmalyl-CoA <=> Propanoyl-CoA + Glyoxylate. Propanoyl-CoA + Glyoxylate <=> L-erythro-3-Methylmalyl-CoA (R00934, EC 4.1.3.24). Catalysed by malyl-CoA/(S)-citramalyl-CoA lyase: AYJ57_18165.
Step 10: Glyoxylate <=> L-Malyl-CoA. L-Malyl-CoA <=> Acetyl-CoA + Glyoxylate (R00473, EC 4.1.3.24). Catalysed by malyl-CoA/(S)-citramalyl-CoA lyase: AYJ57_18165.
Step 11: L-Malyl-CoA <=> (S)-Malate. L-Malyl-CoA + H2O <=> (S)-Malate + CoA (R10612, EC 3.1.2.30). Catalysed by (3S)-malyl-CoA thioesterase: AYJ57_04550.
Step 12: From the product of step 9: Propanoyl-CoA <=> (S)-Methylmalonyl-CoA. ATP + Propanoyl-CoA + HCO3- <=> ADP + Orthophosphate + (S)-Methylmalonyl-CoA (R01859, EC 6.4.1.3). Catalysed by propionyl-CoA carboxylase alpha subunit: AYJ57_16710; propionyl-CoA carboxylase beta subunit: AYJ57_16685.
Step 13: (S)-Methylmalonyl-CoA <=> (R)-Methylmalonyl-CoA. (R)-Methylmalonyl-CoA <=> (S)-Methylmalonyl-CoA (R02765, EC 5.1.99.1). Catalysed by methylmalonyl-CoA/ethylmalonyl-CoA epimerase: AYJ57_06825.
Step 14: (R)-Methylmalonyl-CoA <=> Succinyl-CoA (R00833, EC 5.4.99.2). Catalysed by methylmalonyl-CoA mutase: AYJ57_16720.

[Reaction sequence 3]
Step 1: Acetyl-CoA + Oxaloacetate <=> Citrate. Citrate + CoA <=> Acetyl-CoA + H2O + Oxaloacetate (R00351, EC 2.3.3.1). Catalysed by citrate synthase: gltA (AYJ57_01355).
Step 2: Citrate <=> Isocitrate. Citrate <=> cis-Aconitate + H2O (R01325, EC 4.2.1.3). Catalysed by aconitate hydratase: AYJ57_01550; aconitate hydratase 2 / 2-methylisocitrate dehydratase: AYJ57_20320. Then: Isocitrate <=> cis-Aconitate + H2O (R01900, EC 4.2.1.3). Catalysed by aconitate hydratase: AYJ57_01550; aconitate hydratase 2 / 2-methylisocitrate dehydratase: AYJ57_20320. Alternatively: Citrate <=> Isocitrate (R01324, EC 4.2.1.3). Catalysed by aconitate hydratase: AYJ57_01550; aconitate hydratase 2 / 2-methylisocitrate dehydratase: AYJ57_20320.
Step 3: Isocitrate <=> 2-Oxoglutarate. Isocitrate + NADP+ <=> Oxalosuccinate + NADPH + H+ (R01899, EC 1.1.1.42). Catalysed by isocitrate dehydrogenase: AYJ57_00785, AYJ57_22700. Then: Oxalosuccinate <=> 2-Oxoglutarate + CO2 (R00268, EC 1.1.1.42). Catalysed by isocitrate dehydrogenase: AYJ57_00785, AYJ57_22700. Alternatively: Isocitrate + NADP+ <=> 2-Oxoglutarate + CO2 + NADPH + H+ (R00267, EC 1.1.1.42). Catalysed by isocitrate dehydrogenase: AYJ57_00785, AYJ57_22700.
Step 4: 2-Oxoglutarate + Enzyme N6-(lipoyl)lysine => [Dihydrolipoyllysine-residue succinyltransferase] S-succinyldihydrolipoyllysine. 2-Oxoglutarate + Thiamin diphosphate <=> 3-Carboxy-1-hydroxypropyl-ThPP + CO2 (R00621, EC 1.2.4.2). Catalysed by 2-oxoglutarate dehydrogenase E1 component: sucA (AYJ57_04595). Then: 3-Carboxy-1-hydroxypropyl-ThPP + Enzyme N6-(lipoyl)lysine <=> [Dihydrolipoyllysine-residue succinyltransferase] S-succinyldihydrolipoyllysine + Thiamin diphosphate (R03316, EC 1.2.4.2). Catalysed by 2-oxoglutarate dehydrogenase E1 component: sucA. Alternatively: 2-Oxoglutarate + Enzyme N6-(lipoyl)lysine <=> [Dihydrolipoyllysine-residue succinyltransferase] S-succinyldihydrolipoyllysine + CO2 (R01700, EC 1.2.4.2). Catalysed by 2-oxoglutarate dehydrogenase E1 component: sucA.
Step 5: [Dihydrolipoyllysine-residue succinyltransferase] S-succinyldihydrolipoyllysine => Succinyl-CoA + Enzyme N6-(dihydrolipoyl)lysine. Succinyl-CoA + Enzyme N6-(dihydrolipoyl)lysine <=> CoA + [Dihydrolipoyllysine-residue succinyltransferase] S-succinyldihydrolipoyllysine (R02570, EC 2.3.1.61). Catalysed by 2-oxoglutarate dehydrogenase E2 component (dihydrolipoamide succinyltransferase): AYJ57_04600.
Step 6: Enzyme N6-(dihydrolipoyl)lysine <=> Enzyme N6-(lipoyl)lysine. Enzyme N6-(dihydrolipoyl)lysine + NAD+ <=> Enzyme N6-(lipoyl)lysine + NADH + H+ (R07618, EC 1.8.1.4). Catalysed by dihydrolipoyl dehydrogenase: AYJ57_03000, AYJ57_04615, AYJ57_22990.
Step 7: Succinyl-CoA <=> Succinate. ATP + Succinate + CoA <=> ADP + Orthophosphate + Succinyl-CoA (R00405, EC 6.2.1.5). Catalysed by succinyl-CoA synthetase alpha subunit: AYJ57_04590; succinyl-CoA synthetase beta subunit: sucC (AYJ57_04585). Alternatively: Succinyl-CoA + Acetate <=> Acetyl-CoA + Succinate (R10343, EC 2.8.3.18). Catalysed by succinyl-CoA:acetate CoA-transferase: AYJ57_04935.
Step 8: Succinate <=> Fumarate. Quinone + Succinate <=> Hydroquinone + Fumarate (R02164, EC 1.3.5.1). Catalysed by succinate dehydrogenase flavoprotein subunit: AYJ57_04520; succinate dehydrogenase iron-sulfur subunit: AYJ57_04510; succinate dehydrogenase cytochrome b subunit: AYJ57_04530; succinate dehydrogenase membrane anchor subunit: AYJ57_04525.
Step 9: Fumarate <=> (S)-Malate. (S)-Malate <=> Fumarate + H2O (R01082, EC 4.2.1.2). Catalysed by fumarate hydratase, class II: AYJ57_01500.
Step 10: (S)-Malate <=> Oxaloacetate. (S)-Malate + NAD+ <=> Oxaloacetate + NADH + H+ (R00342, EC 1.1.1.37). Catalysed by malate dehydrogenase: AYJ57_04580.

[Reaction sequence 4 (genes listed for only part of it)]
Step 1: GTP <=> Formamidopyrimidine nucleoside triphosphate. GTP + H2O <=> Formamidopyrimidine nucleoside triphosphate (R00428, EC 3.5.4.16). Catalysed by GTP cyclohydrolase IB: AYJ57_12630.
Step 2: Formamidopyrimidine nucleoside triphosphate <=> 2,5-Diaminopyrimidine nucleoside triphosphate. Formamidopyrimidine nucleoside triphosphate + H2O <=> 2,5-Diaminopyrimidine nucleoside triphosphate + Formate (R05046, EC 3.5.4.16). Catalysed by GTP cyclohydrolase IB: AYJ57_12630.
Step 3: 2,5-Diaminopyrimidine nucleoside triphosphate <=> 2,5-Diamino-6-(5'-triphosphoryl-3',4'-trihydroxy-2'-oxopentyl)-amino-4-oxopyrimidine (R05048, EC 3.5.4.16). Catalysed by GTP cyclohydrolase IB: AYJ57_12630.
Step 4: 2,5-Diamino-6-(5'-triphosphoryl-3',4'-trihydroxy-2'-oxopentyl)-amino-4-oxopyrimidine <=> 7,8-Dihydroneopterin 3'-triphosphate. 7,8-Dihydroneopterin 3'-triphosphate + H2O <=> 2,5-Diamino-6-(5'-triphosphoryl-3',4'-trihydroxy-2'-oxopentyl)-amino-4-oxopyrimidine (R04639, EC 3.5.4.16). Catalysed by GTP cyclohydrolase IB: AYJ57_12630.
Step 5: 7,8-Dihydroneopterin 3'-triphosphate <=> Dihydroneopterin phosphate. Reaction R04638. No gene is listed for this step.
Step 6: Dihydroneopterin phosphate <=> 7,8-Dihydroneopterin. Reaction R04621. No gene is listed for this step.
Alternative to steps 5-6: 7,8-Dihydroneopterin 3'-triphosphate <=> 7,8-Dihydroneopterin. 7,8-Dihydroneopterin 3'-triphosphate + 3 H2O <=> 7,8-Dihydroneopterin + 3 Orthophosphate (R04620, EC 3.1.3.1). Catalysed by alkaline phosphatase: AYJ57_14325.
Step 7: 7,8-Dihydroneopterin <=> 6-(Hydroxymethyl)-7,8-dihydropterin. 7,8-Dihydroneopterin <=> Glycolaldehyde + 6-(Hydroxymethyl)-7,8-dihydropterin (R03504, EC 4.1.2.25). Catalysed by 7,8-dihydroneopterin aldolase/epimerase/oxygenase: AYJ57_16765.
Step 8: 6-(Hydroxymethyl)-7,8-dihydropterin <=> 6-Hydroxymethyl-7,8-dihydropterin diphosphate. ATP + 6-(Hydroxymethyl)-7,8-dihydropterin <=> AMP + 6-Hydroxymethyl-7,8-dihydropterin diphosphate (R03503, EC 2.7.6.3). Catalysed by 2-amino-4-hydroxy-6-hydroxymethyldihydropteridine diphosphokinase: AYJ57_08580.
Step 9: From the product of step 7: 6-(Hydroxymethyl)-7,8-dihydropterin <=> Dihydropteroate. 6-(Hydroxymethyl)-7,8-dihydropterin + 4-Aminobenzoate <=> Dihydropteroate + H2O (R03066, EC 2.5.1.15). Catalysed by dihydropteroate synthase: AYJ57_16760.
Step 10: From the product of step 8: 6-Hydroxymethyl-7,8-dihydropterin diphosphate <=> Dihydropteroate. 6-Hydroxymethyl-7,8-dihydropterin diphosphate + 4-Aminobenzoate <=> Diphosphate + Dihydropteroate (R03067, EC 2.5.1.15). Catalysed by dihydropteroate synthase: AYJ57_16760.
Step 11: Dihydropteroate <=> Dihydrofolate. ATP + Dihydropteroate + L-Glutamate <=> ADP + Orthophosphate + Dihydrofolate (R02237, EC 6.3.2.12, 6.3.2.17). Catalysed by dihydrofolate synthase / folylpolyglutamate synthase: AYJ57_06955.
Step 12: Dihydrofolate <=> Tetrahydrofolate. Tetrahydrofolate + NAD+ <=> Dihydrofolate + NADH + H+ (R00936, EC 1.5.1.3). Catalysed by dihydrofolate reductase: AYJ57_05065. Alternatively: Tetrahydrofolate + NADP+ <=> Dihydrofolate + NADPH + H+ (R00939, EC 1.5.1.3). Catalysed by dihydrofolate reductase: AYJ57_05065.

[Reaction sequence 5]
Step 1: beta-D-Glucose 6-phosphate <=> D-Glucono-1,5-lactone 6-phosphate. beta-D-Glucose 6-phosphate + NADP+ <=> D-Glucono-1,5-lactone 6-phosphate + NADPH + H+ (R02736, EC 1.1.1.363, 1.1.1.49). Catalysed by glucose-6-phosphate 1-dehydrogenase: AYJ57_00545. Alternatively: beta-D-Glucose 6-phosphate + NAD+ <=> D-Glucono-1,5-lactone 6-phosphate + NADH + H+ (R10907, EC 1.1.1.363). Catalysed by glucose-6-phosphate 1-dehydrogenase: AYJ57_00545.
Step 2: D-Glucono-1,5-lactone 6-phosphate <=> 6-Phospho-D-gluconate. D-Glucono-1,5-lactone 6-phosphate + H2O <=> 6-Phospho-D-gluconate (R02035, EC 3.1.1.31). Catalysed by 6-phosphogluconolactonase: AYJ57_00550.
Step 3: 6-Phospho-D-gluconate <=> D-Ribulose 5-phosphate. 6-Phospho-D-gluconate + NADP+ <=> D-Ribulose 5-phosphate + CO2 + NADPH + H+ (R01528, EC 1.1.1.44). Catalysed by 6-phosphogluconate dehydrogenase: AYJ57_15455. Alternatively: 6-Phospho-D-gluconate + NAD+ <=> D-Ribulose 5-phosphate + CO2 + NADH + H+ (R10221, EC 1.1.1.343). Catalysed by 6-phosphogluconate dehydrogenase: AYJ57_15455.
Step 4: D-Ribulose 5-phosphate <=> D-Xylulose 5-phosphate (R01529, EC 5.1.3.1). Catalysed by ribulose-phosphate 3-epimerase: AYJ57_04400, AYJ57_18260.
Step 5: From the product of step 3: D-Ribulose 5-phosphate <=> D-Ribose 5-phosphate. D-Ribose 5-phosphate <=> D-Ribulose 5-phosphate (R01056, EC 5.3.1.6). Catalysed by ribose 5-phosphate isomerase A: AYJ57_03430.
Step 6: D-Ribose 5-phosphate + D-Xylulose 5-phosphate <=> Sedoheptulose 7-phosphate + D-Glyceraldehyde 3-phosphate. Sedoheptulose 7-phosphate + D-Glyceraldehyde 3-phosphate <=> D-Ribose 5-phosphate + D-Xylulose 5-phosphate (R01641, EC 2.2.1.1). Catalysed by transketolase: AYJ57_00625, AYJ57_18290.
Step 7: Sedoheptulose 7-phosphate + D-Glyceraldehyde 3-phosphate <=> D-Erythrose 4-phosphate + D-Fructose 6-phosphate (R08575, EC 2.2.1.2). Catalysed by transaldolase: AYJ57_10285.
Step 8: D-Erythrose 4-phosphate + D-Xylulose 5-phosphate <=> D-Fructose 6-phosphate + D-Glyceraldehyde 3-phosphate. D-Fructose 6-phosphate + D-Glyceraldehyde 3-phosphate <=> D-Erythrose 4-phosphate + D-Xylulose 5-phosphate (R01067, EC 2.2.1.1). Catalysed by transketolase: AYJ57_00625, AYJ57_18290.
Step 9: D-Fructose 6-phosphate <=> alpha-D-Glucose 6-phosphate. alpha-D-Glucose 6-phosphate <=> D-Fructose 6-phosphate (R13199, EC 5.3.1.9). Catalysed by glucose-6-phosphate isomerase: AYJ57_00555.
Step 10: alpha-D-Glucose 6-phosphate <=> beta-D-Glucose 6-phosphate (R02739, EC 5.3.1.9). Catalysed by glucose-6-phosphate isomerase: AYJ57_00555.

[Reaction sequence 6]
Step 1: Pyruvate <=> (S)-2-Acetolactate. (S)-2-Acetolactate + CO2 <=> 2 Pyruvate (R00226, EC 2.2.1.6). Catalysed by acetolactate synthase I/II/III large subunit: AYJ57_00055, AYJ57_00110, AYJ57_13285, AYJ57_17260; acetolactate synthase I/III small subunit: AYJ57_00045.
Step 2: (S)-2-Acetolactate <=> 3-Hydroxy-3-methyl-2-oxobutanoic acid (R05071, EC 1.1.1.86). Catalysed by ketol-acid reductoisomerase: AYJ57_16940.
Step 3: 3-Hydroxy-3-methyl-2-oxobutanoic acid => (R)-2,3-Dihydroxy-3-methylbutanoate. (R)-2,3-Dihydroxy-3-methylbutanoate + NADP+ <=> 3-Hydroxy-3-methyl-2-oxobutanoic acid + NADPH + H+ (R04440, EC 1.1.1.86). Catalysed by ketol-acid reductoisomerase: AYJ57_16940.
Alternative to steps 2-3: (S)-2-Acetolactate => (R)-2,3-Dihydroxy-3-methylbutanoate. (R)-2,3-Dihydroxy-3-methylbutanoate + NADP+ <=> (S)-2-Acetolactate + NADPH + H+ (R04439, EC 1.1.1.86). Catalysed by ketol-acid reductoisomerase: AYJ57_16940.
Step 4: (R)-2,3-Dihydroxy-3-methylbutanoate <=> 3-Methyl-2-oxobutanoic acid. (R)-2,3-Dihydroxy-3-methylbutanoate <=> 3-Methyl-2-oxobutanoic acid + H2O (R04441, EC 4.2.1.9). Catalysed by dihydroxy-acid dehydratase: AYJ57_18150.
Step 5: 3-Methyl-2-oxobutanoic acid <=> L-Valine. L-Valine + 2-Oxoglutarate <=> 3-Methyl-2-oxobutanoic acid + L-Glutamate (R01214, EC 2.6.1.42). Catalysed by branched-chain amino acid aminotransferase: AYJ57_04750, AYJ57_07635, AYJ57_14530.
Step 6: New starting compound: 2-Oxobutanoate <=> (S)-2-Aceto-2-hydroxybutanoate. Pyruvate + 2-Oxobutanoate <=> (S)-2-Aceto-2-hydroxybutanoate + CO2 (R08648, EC 2.2.1.6). Catalysed by acetolactate synthase I/II/III large subunit: AYJ57_00055, AYJ57_00110, AYJ57_13285, AYJ57_17260; acetolactate synthase I/III small subunit: AYJ57_00045.
Step 7: (S)-2-Aceto-2-hydroxybutanoate <=> (R)-3-Hydroxy-3-methyl-2-oxopentanoate (R05069, EC 1.1.1.86). Catalysed by ketol-acid reductoisomerase: AYJ57_16940.
Step 8: (R)-3-Hydroxy-3-methyl-2-oxopentanoate => (R)-2,3-Dihydroxy-3-methylpentanoate. (R)-2,3-Dihydroxy-3-methylpentanoate + NADP+ <=> (R)-3-Hydroxy-3-methyl-2-oxopentanoate + NADPH + H+ (R05068, EC 1.1.1.86). Catalysed by ketol-acid reductoisomerase: AYJ57_16940.
Step 9: (R)-2,3-Dihydroxy-3-methylpentanoate <=> (S)-3-Methyl-2-oxopentanoic acid. (R)-2,3-Dihydroxy-3-methylpentanoate <=> (S)-3-Methyl-2-oxopentanoic acid + H2O (R05070, EC 4.2.1.9). Catalysed by dihydroxy-acid dehydratase: AYJ57_18150.
Step 10: (S)-3-Methyl-2-oxopentanoic acid <=> L-Isoleucine. L-Isoleucine + 2-Oxoglutarate <=> (S)-3-Methyl-2-oxopentanoic acid + L-Glutamate (R02199, EC 2.6.1.42). Catalysed by branched-chain amino acid aminotransferase: AYJ57_04750, AYJ57_07635, AYJ57_14530.

[Reaction sequence 7]
Step 1: 5-Phospho-alpha-D-ribose 1-diphosphate + L-Glutamine <=> 5-Phosphoribosylamine. 5-Phosphoribosylamine + Diphosphate + L-Glutamate <=> L-Glutamine + 5-Phospho-alpha-D-ribose 1-diphosphate + H2O (R01072, EC 2.4.2.14). Catalysed by amidophosphoribosyltransferase: AYJ57_11940.
Step 2: 5-Phosphoribosylamine <=> 5'-Phosphoribosylglycinamide. ATP + 5-Phosphoribosylamine + Glycine <=> ADP + Orthophosphate + 5'-Phosphoribosylglycinamide (R04144, EC 6.3.4.13). Catalysed by phosphoribosylamine---glycine ligase: AYJ57_11440.
Step 3: 5'-Phosphoribosylglycinamide <=> 5'-Phosphoribosyl-N-formylglycinamide. 10-Formyltetrahydrofolate + 5'-Phosphoribosylglycinamide <=> Tetrahydrofolate + 5'-Phosphoribosyl-N-formylglycinamide (R04325, EC 2.1.2.2). Catalysed by phosphoribosylglycinamide formyltransferase 1: AYJ57_00850.
Step 4: 5'-Phosphoribosyl-N-formylglycinamide <=> 2-(Formamido)-N1-(5'-phosphoribosyl)acetamidine. ATP + 5'-Phosphoribosyl-N-formylglycinamide + L-Glutamine + H2O <=> ADP + Orthophosphate + 2-(Formamido)-N1-(5'-phosphoribosyl)acetamidine + L-Glutamate (R04463, EC 6.3.5.3). Catalysed by phosphoribosylformylglycinamidine synthase subunit PurS: AYJ57_02190; phosphoribosylformylglycinamidine synthase subunit PurQ / glutaminase: AYJ57_02050; phosphoribosylformylglycinamidine synthase subunit PurL: AYJ57_02460.
Step 5: 2-(Formamido)-N1-(5'-phosphoribosyl)acetamidine <=> Aminoimidazole ribotide. ATP + 2-(Formamido)-N1-(5'-phosphoribosyl)acetamidine <=> ADP + Orthophosphate + Aminoimidazole ribotide (R04208, EC 6.3.3.1). Catalysed by phosphoribosylformylglycinamidine cyclo-ligase: AYJ57_00845.
Step 6: Aminoimidazole ribotide <=> 5-Carboxyamino-1-(5-phospho-D-ribosyl)imidazole. ATP + Aminoimidazole ribotide + HCO3- <=> ADP + Orthophosphate + 5-Carboxyamino-1-(5-phospho-D-ribosyl)imidazole (R07404, EC 6.3.4.18). Catalysed by 5-(carboxyamino)imidazole ribonucleotide synthase: AYJ57_06460.
Step 7: 5-Carboxyamino-1-(5-phospho-D-ribosyl)imidazole <=> 1-(5-Phospho-D-ribosyl)-5-amino-4-imidazolecarboxylate (R07405, EC 5.4.99.18). Catalysed by 5-(carboxyamino)imidazole ribonucleotide mutase: purE (AYJ57_06465).
Step 8: 1-(5-Phospho-D-ribosyl)-5-amino-4-imidazolecarboxylate <=> 1-(5'-Phosphoribosyl)-5-amino-4-(N-succinocarboxamide)-imidazole. ATP + 1-(5-Phospho-D-ribosyl)-5-amino-4-imidazolecarboxylate + L-Aspartate <=> ADP + Orthophosphate + 1-(5'-Phosphoribosyl)-5-amino-4-(N-succinocarboxamide)-imidazole (R04591, EC 6.3.2.6). Catalysed by phosphoribosylaminoimidazole-succinocarboxamide synthase: AYJ57_02195.
Step 9: 1-(5'-Phosphoribosyl)-5-amino-4-(N-succinocarboxamide)-imidazole <=> 1-(5'-Phosphoribosyl)-5-amino-4-imidazolecarboxamide. 1-(5'-Phosphoribosyl)-5-amino-4-(N-succinocarboxamide)-imidazole <=> Fumarate + 1-(5'-Phosphoribosyl)-5-amino-4-imidazolecarboxamide (R04559, EC 4.3.2.2). Catalysed by adenylosuccinate lyase: AYJ57_01520.

This pathway is Metabolic pathways - Salipiger sp. CCB-MM3.
KEGG pathway yan01100
Class: Pathway map
